2702.441 (emmamglass/bacterialvaginosis_interactions): Fructose and mannose metabolism
Organism: Gardnerella vaginalis
7 reactions and 7 genes.
The model file names no subsystems; reactions are grouped by the subsystem or pathway that their identifiers have in BiGG, VMH, KEGG or MetaCyc, so a group may be only a fragment of its pathway.
Gene identifiers with a prefix, such as rpne:NCTC8284_00979, appear to be sequence matches in KEGG and can belong to other species.

1. L-Fuculose-1-Phosphate Lactaldehyde-Lyase (rxn31851_c), EC 4.1.2.17
   L-Fuculose1-phosphate <-> Glycerone-phosphate + L-Lactaldehyde  (cytosol)
   Genes: rpne:NCTC8284_00979

2. D-Fructose 1-phosphate D-glyceraldehyde-3-phosphate-lyase (rxn38459_c), EC 4.1.2.13
   D-fructose-1-phosphate <-> D-Glyceraldehyde + Glycerone-phosphate  (cytosol)
   Genes: gvg:HMPREF0421_20056

3. L-fucose:NAD+ 1-oxidoreductase (rxn14044_c), EC 1.1.1.122
   L-Fucose + NAD <-> L-Fucono-1,5-lactone + NADH + H+  (cytosol)
   Genes: gvg:HMPREF0421_20694

4. D-Mannose 6-phosphate 1,6-phosphomutase (rxn32754_c), EC 5.4.2.8
   D-Mannose1-phosphate <-> D-mannose-6-phosphate  (cytosol)
   Genes: hea:HL652_03140

5. ATP:D-fructose 6-phosphotransferase (rxn32658_c), EC 2.7.1.1, 2.7.1.4
   D-Fructose + ATP <-> ADP + H+ + 6-O-phosphonato-beta-D-fructofuranose  (cytosol)
   Genes: gvh:HMPREF9231_0350

6. Mannose-1-Phosphate Guanylyltransferase (rxn33633_c), EC 2.7.7.13
   GTP + D-Mannose1-phosphate -> GDP-mannose + PPi  (cytosol)
   Genes: ful:C4N20_04100

7. L-Fuconate hydro-lyase (rxn02617_c), EC 4.2.1.68
   L-Fuconate -> 2-Dehydro-3-deoxy-L-fuconate + H2O  (cytosol)
   Genes: gvg:HMPREF0421_20695